One subsystem of blankName (saracardoso/Metabolic_Models), a genome-scale metabolic model of Homo sapiens: 242 reactions (part 1 of 2).

- 2 H2O + Alanyl-Arginyl-Cysteine → alanine + arginine + cysteine in the cytosol. Metabolism (Formation/Degradation) of AlaArgCys, no gene assigned. Closed in the default model.
- arginine + D-alanyl-D-alanine → H2O + Arginyl-Alanyl-Alanine in the cytosol. Metabolism (Formation/Degradation) of ArgAlaAla, no gene assigned. MetaNetX MNXR154704. Closed in the default model.
- arginine + Glycyl-Glycine → H2O + Arginyl-Glycyl-Glycine in the cytosol. Metabolism (Formation/Degradation) of ArgGlyGly, no gene assigned. Closed in the default model.
- 2 H2O + Alanyl-Arginyl-Glycine → alanine + arginine + glycine in the cytosol. Metabolism (Formation/Degradation) of AlaArgGly, no gene assigned. Closed in the default model.
- 2 H2O + Alanyl-Asparaginyl-Leucine → alanine + asparagine + leucine in the cytosol. Metabolism (Formation/Degradation) of AlaAsnLeu, no gene assigned. Closed in the default model.
- 2 H2O + Alanyl-Glycyl-Lysine → alanine + glycine + lysine in the cytosol. Metabolism (Formation/Degradation) of AlaGlyLys, no gene assigned. Closed in the default model.
- 2 H2O + Alanyl-Histidyl-Alanine → 2 alanine + histidine in the cytosol. Metabolism (Formation/Degradation) of AlaHisAla, no gene assigned. Closed in the default model.
- 2 H2O + Prolyl-Histidyl-Tyrosine ⇌ H+ + histidine + proline + tyrosine in the cytosol. Metabolism (Formation/Degradation) of ProHistyr, no gene assigned.
- 2 H2O + Alanyl-Lysine-Threonine → alanine + lysine + threonine in the cytosol. Metabolism (Formation/Degradation) of AlaLysThr, no gene assigned. Closed in the default model.
- 2 H2O + Arginyl-Alanine-Phenylalanine → alanine + arginine + phenylalanine in the cytosol. Metabolism (Formation/Degradation) of ArgAlaPhe, no gene assigned. Closed in the default model.
- 2 H2O + Arginyl-Alanyl-Threonine → alanine + arginine + threonine in the cytosol. Metabolism (Formation/Degradation) of ArgAlaThr, no gene assigned. Closed in the default model.
- H2O + Arginyl-Arginine → 2 arginine in the cytosol. Metabolism (Formation/Degradation) of ArgArg, no gene assigned. Closed in the default model.
- 2 H2O + Arginyl-Arginyl-Lysine → 2 arginine + lysine in the cytosol. Metabolism (Formation/Degradation) of ArgArgLys, no gene assigned. Closed in the default model.
- 2 H2O + Arginyl-Arginyl-Metheonine → 2 arginine + methionine in the cytosol. Metabolism (Formation/Degradation) of ArgArgMet, no gene assigned. Closed in the default model.
- 2 H2O + Arginyl-Cystinyl-Glycine → arginine + cysteine + glycine in the cytosol. Metabolism (Formation/Degradation) of ArgCysGly, no gene assigned. Closed in the default model.
- 2 H2O + Arginyl-Cystinyl-Serine → arginine + cysteine + serine in the cytosol. Metabolism (Formation/Degradation) of ArgCysSer, no gene assigned. Closed in the default model.
- 2 H2O + Arginyl-Glutamyl-Glutamate → arginine + 2 glutamate in the cytosol. Metabolism (Formation/Degradation) of ArgGluGlu, no gene assigned. Closed in the default model.
- 2 H2O + Arginyl-Glutamyl-Proline → arginine + glutamate + proline in the cytosol. Metabolism (Formation/Degradation) of ArgGluPro, no gene assigned. Closed in the default model.
- 2 H2O + Arginyl-Histidyl-Threonine → arginine + histidine + threonine in the cytosol. Metabolism (Formation/Degradation) of ArgHisThr, no gene assigned. Closed in the default model.
- 2 H2O + Arginyl-Leucyl-Phenylalanine → arginine + leucine + phenylalanine in the cytosol. Metabolism (Formation/Degradation) of ArgLeuPhe, no gene assigned. Closed in the default model.
- 2 H2O + Arginyl-Lysyl-Aspartate → arginine + aspartate + lysine in the cytosol. Metabolism (Formation/Degradation) of ArgLysAsp, no gene assigned. Closed in the default model.
- 2 H2O + Arginyl-Phenylalanine-Arginine → 2 arginine + phenylalanine in the cytosol. Metabolism (Formation/Degradation) of ArgPheArg, no gene assigned. Closed in the default model.
- 2 H2O + Arginyl-Prolyl-Methionine → arginine + methionine + proline in the cytosol. Metabolism (Formation/Degradation) of ArgProMet, no gene assigned. Closed in the default model.
- 2 H2O + Arginyl-Prolyl-Threonine → arginine + proline + threonine in the cytosol. Metabolism (Formation/Degradation) of ArgProThr, no gene assigned. Closed in the default model.
- 2 H2O + Arginyl-Seryl-Serine → arginine + 2 serine in the cytosol. Metabolism (Formation/Degradation) of ArgSerSer, no gene assigned. Closed in the default model.
- 2 H2O + Argtyrval → arginine + tyrosine + valine in the cytosol. Metabolism (Formation/Degradation) of ArgtyrVal, no gene assigned. Closed in the default model.
- 2 H2O + Arginyl-Valyl-Cysteine → arginine + cysteine + valine in the cytosol. Metabolism (Formation/Degradation) of ArgValCys, no gene assigned. Closed in the default model.
- 2 H2O + Arginyl-Valyl-Tryptophan → arginine + tryptophan + valine in the cytosol. Metabolism (Formation/Degradation) of ArgValTrp, no gene assigned. Closed in the default model.
- tryptophan + Glycylleucine → H2O + Tryptophanyl-Glycyl-Leucine in the cytosol. Metabolism (Formation/Degradation) of TrpGlyLeu, no gene assigned. Closed in the default model.
- tryptophan + Glycyl-Phenylalanine → H2O + Tryptophanyl-Glycyl-Phenylalanine in the cytosol. Metabolism (Formation/Degradation) of TrpGlyPhe, no gene assigned. Closed in the default model.
- tryptophan + L-Prolinylglycine → H+ + H2O + Tryptophanyl-Prolyl-Glycine in the cytosol. Metabolism (Formation/Degradation) of TrpProGly, no gene assigned. Closed in the default model.
- 2 H2O + Asparaginyl-Asparaginyl-Arginine → arginine + 2 asparagine in the cytosol. Metabolism (Formation/Degradation) of AsnAsnArg, no gene assigned. Closed in the default model.
- 2 H2O + Asparaginyl-Cysteinyl-Cysteine → asparagine + 2 cysteine in the cytosol. Metabolism (Formation/Degradation) of AsnCysCys, no gene assigned. Closed in the default model.
- 2 H2O + Asparaginyl-Methionyl-Proline → asparagine + methionine + proline in the cytosol. Metabolism (Formation/Degradation) of AsnMetPro, no gene assigned. Closed in the default model.
- 2 H2O + Asparaginyl-Phenylalanyl-Aspartate → asparagine + aspartate + phenylalanine in the cytosol. Metabolism (Formation/Degradation) of AsnPheAsp, no gene assigned. Closed in the default model.
- 2 H2O + Asparaginyl-Phenylalanyl-Cysteine → asparagine + cysteine + phenylalanine in the cytosol. Metabolism (Formation/Degradation) of AsnPheCys, no gene assigned. Closed in the default model.
- 2 H2O + Asparaginyl-Tyrosyl-Glycine → asparagine + glycine + tyrosine in the cytosol. Metabolism (Formation/Degradation) of AsntyrGly, no gene assigned. Closed in the default model.
- 2 H2O + Asparaginyl-Tyrosyl-Phenylalanine → asparagine + phenylalanine + tyrosine in the cytosol. Metabolism (Formation/Degradation) of AsntyrPhe, no gene assigned. Closed in the default model.
- 2 H2O + Asparaginyl-Tyrosyl-Threonine → asparagine + threonine + tyrosine in the cytosol. Metabolism (Formation/Degradation) of AsntyrThr, no gene assigned. Closed in the default model.
- 2 H2O + Asparaginyl-Alanyl-Arginine → alanine + arginine + aspartate in the cytosol. Metabolism (Formation/Degradation) of AspAlaArg, no gene assigned. Closed in the default model.
- 2 H2O + Aspartyl-Asparaginyl-Glutamate → asparagine + aspartate + glutamate in the cytosol. Metabolism (Formation/Degradation) of AspAsnGlu, no gene assigned. Closed in the default model.
- H2O + Aspartyl-Glutamate → aspartate + glutamate in the cytosol. Metabolism (Formation/Degradation) of AspGlu, no gene assigned. Closed in the default model.
- 2 H2O + Aspartyl-Glutamyl-Proline → aspartate + glutamate + proline in the cytosol. Metabolism (Formation/Degradation) of AspGluPro, no gene assigned. Closed in the default model.
- 2 H2O + Aspartyl-Glutamyl-Tryptophan → aspartate + glutamate + tryptophan in the cytosol. Metabolism (Formation/Degradation) of AspGluTrp, no gene assigned. Closed in the default model.
- 2 H2O + Aspartyl-Histidyl-Cysteine → aspartate + cysteine + histidine in the cytosol. Metabolism (Formation/Degradation) of AspHisCys, no gene assigned. Closed in the default model.
- 2 H2O + Aspartyl-Histidyl-Proline → aspartate + histidine + proline in the cytosol. Metabolism (Formation/Degradation) of AspHisPro, no gene assigned. Closed in the default model.
- 2 H2O + Aspartyl-Lysyl-Glutamate → aspartate + glutamate + lysine in the cytosol. Metabolism (Formation/Degradation) of AspLysGlu, no gene assigned. Closed in the default model.
- 2 H2O + Aspartyl-Lysyl-Histidine → aspartate + histidine + lysine in the cytosol. Metabolism (Formation/Degradation) of AspLysHis, no gene assigned. Closed in the default model.
- 2 H2O + Aspartyl-Methionyl-Aspartate → 2 aspartate + methionine in the cytosol. Metabolism (Formation/Degradation) of AspMetAsp, no gene assigned. Closed in the default model.
- 2 H2O + Aspartyl-Prolyl-Lysine → aspartate + lysine + proline in the cytosol. Metabolism (Formation/Degradation) of AspProLys, no gene assigned. Closed in the default model.
- 2 H2O + Aspartyl-Valyl-Asparagine → asparagine + aspartate + valine in the cytosol. Metabolism (Formation/Degradation) of AspValAsn, no gene assigned. Closed in the default model.
- 2 H2O + Cystyl-Asparaginyl-Methionine → asparagine + cysteine + methionine in the cytosol. Metabolism (Formation/Degradation) of CysAsnMet, no gene assigned. Closed in the default model.
- 2 H2O + Cystyl-Aspartyl-Phenylalanine → aspartate + cysteine + phenylalanine in the cytosol. Metabolism (Formation/Degradation) of CysAspPhe, no gene assigned. Closed in the default model.
- H2O + Cystyl-Cysteine → 2 cysteine in the cytosol. Metabolism (Formation/Degradation) of CysCys, no gene assigned. Closed in the default model.
- 2 H2O + Cystyl-Glutaminyl-Methionine → cysteine + glutamine + methionine in the cytosol. Metabolism (Formation/Degradation) of CysGlnMet, no gene assigned. Closed in the default model.
- 2 H2O + Cystyl-Glutamyl-Histidine → cysteine + glutamate + histidine in the cytosol. Metabolism (Formation/Degradation) of CysGluHis, no gene assigned. Closed in the default model.
- 2 H2O + Cystyl-Glutamyl-Tryptophan → cysteine + glutamate + tryptophan in the cytosol. Metabolism (Formation/Degradation) of CysGluTrp, no gene assigned. Closed in the default model.
- 2 H2O + Cystyl-Leucyl-Threonine → cysteine + leucine + threonine in the cytosol. Metabolism (Formation/Degradation) of CysLeuThr, no gene assigned. Closed in the default model.
- 2 H2O + Cystyl-Seryl-Methionine → cysteine + methionine + serine in the cytosol. Metabolism (Formation/Degradation) of CysSerMet, no gene assigned. Closed in the default model.
- 2 H2O + Cystyl-Tyrosyl-Asparagine → asparagine + cysteine + tyrosine in the cytosol. Metabolism (Formation/Degradation) of CystyrAsn, no gene assigned. Closed in the default model.
- 2 H2O + Glutaminyl-Asparaginyl-Glutamine → asparagine + 2 glutamine in the cytosol. Metabolism (Formation/Degradation) of GlnAsnGln, no gene assigned. Closed in the default model.
- 2 H2O + Glutaminyl-Histidyl-Histidine → glutamine + 2 histidine in the cytosol. Metabolism (Formation/Degradation) of GlnHisHis, no gene assigned. Closed in the default model.
- 2 H2O + Glutaminyl-Histidyl-Lysine → glutamine + histidine + lysine in the cytosol. Metabolism (Formation/Degradation) of GlnHisLys, no gene assigned. Closed in the default model.
- 2 H2O + Glutaminyl-Lysyl-Lysine → glutamine + 2 lysine in the cytosol. Metabolism (Formation/Degradation) of GlnLysLys, no gene assigned. Closed in the default model.
- 2 H2O + Glutaminyl-Lysyl-Tryptophan → glutamine + lysine + tryptophan in the cytosol. Metabolism (Formation/Degradation) of GlnLysTrp, no gene assigned. Closed in the default model.
- 2 H2O + Glutaminyl-Prolyl-Glutamate → glutamate + glutamine + proline in the cytosol. Metabolism (Formation/Degradation) of GlnProGlu, no gene assigned. Closed in the default model.
- 2 H2O + Glutaminyl-Tryptophanyl-Glutamate → glutamate + glutamine + tryptophan in the cytosol. Metabolism (Formation/Degradation) of GlnTrpGlu, no gene assigned. Closed in the default model.
- 2 H2O + Glutaminyl-Tyrosyl-Leucine → glutamine + leucine + tyrosine in the cytosol. Metabolism (Formation/Degradation) of GlntyrLeu, no gene assigned. Closed in the default model.
- 2 H2O + Glutaminyl-Arginyl-Leucine → arginine + glutamate + leucine in the cytosol. Metabolism (Formation/Degradation) of GluArgLeu, no gene assigned. Closed in the default model.
- 2 H2O + Glutaminyl-Asparaginyl-Leucine → asparagine + glutamate + leucine in the cytosol. Metabolism (Formation/Degradation) of GluAsnLeu, no gene assigned. Closed in the default model.
- H2O + Glutamyl-Glutamate → 2 glutamate in the cytosol. Metabolism (Formation/Degradation) of GluGlu, no gene assigned. Closed in the default model.
- 2 H2O + Glutamyl-Isoleucyl-Lysine → glutamate + isoleucine + lysine in the cytosol. Metabolism (Formation/Degradation) of GluIleLys, no gene assigned. Closed in the default model.
- H2O + Glutamyl-Leucine → glutamate + leucine in the cytosol. Metabolism (Formation/Degradation) of GluLeu, no gene assigned. Closed in the default model.
- H2O + Glutamyl-Methionine → glutamate + methionine in the cytosol. Metabolism (Formation/Degradation) of GluMet, no gene assigned. Closed in the default model.
- 2 H2O + Glutamyl-Methioninyl-Histidine → glutamate + histidine + methionine in the cytosol. Metabolism (Formation/Degradation) of GluMetHis, no gene assigned. Closed in the default model.
- H2O + Glutamyl-Threonine → glutamate + threonine in the cytosol. Metabolism (Formation/Degradation) of GluThr, no gene assigned. Closed in the default model.
- 2 H2O + Glutamyl-Threonyl-Lysine → glutamate + lysine + threonine in the cytosol. Metabolism (Formation/Degradation) of GluThrLys, no gene assigned. Closed in the default model.
- 2 H2O + Glutamyl-Tryptophanyl-Alanine → alanine + glutamate + tryptophan in the cytosol. Metabolism (Formation/Degradation) of GluTrpAla, no gene assigned. Closed in the default model.
- 2 H2O + Glycyl-Histidyl-Asparagine → asparagine + glycine + histidine in the cytosol. Metabolism (Formation/Degradation) of GlyHisAsn, no gene assigned. Closed in the default model.
- 2 H2O + Glycyl-Histidyl-Lysine → glycine + histidine + lysine in the cytosol. Metabolism (Formation/Degradation) of GlyHisLys, no gene assigned. Closed in the default model.
- 2 H2O + Glycyl-Lysyl-Cysteine → cysteine + glycine + lysine in the cytosol. Metabolism (Formation/Degradation) of GlyLysCys, no gene assigned. Closed in the default model.
- 2 H2O + Glycyl-Lysyl-Phenylalanine → glycine + lysine + phenylalanine in the cytosol. Metabolism (Formation/Degradation) of GlyLysPhe, no gene assigned. Closed in the default model.
- 2 H2O + Glycyl-Tyrosyl-Lysine → glycine + lysine + tyrosine in the cytosol. Metabolism (Formation/Degradation) of GlytyrLys, no gene assigned. Closed in the default model.
- 2 H2O + Glycyl-Valyl-Histidine → glycine + histidine + valine in the cytosol. Metabolism (Formation/Degradation) of GlyValHis, no gene assigned. Closed in the default model.
- 2 H2O + Histidyl-Arginyl-Cysteine → arginine + cysteine + histidine in the cytosol. Metabolism (Formation/Degradation) of HisArgCys, no gene assigned. Closed in the default model.
- 2 H2O + Histidyl-Arginyl-Serine → arginine + histidine + serine in the cytosol. Metabolism (Formation/Degradation) of HisArgSer, no gene assigned. Closed in the default model.
- H2O + Histidyl-Aspartate → aspartate + histidine in the cytosol. Metabolism (Formation/Degradation) of HisAsp, no gene assigned. Closed in the default model.
- 2 H2O + Histidyl-Cystyl-Cysteine → 2 cysteine + histidine in the cytosol. Metabolism (Formation/Degradation) of HisCysCys, no gene assigned. Closed in the default model.
- 2 H2O + Histidyl-Glutaminyl-Alanine → alanine + glutamine + histidine in the cytosol. Metabolism (Formation/Degradation) of HisGlnAla, no gene assigned. Closed in the default model.
- H2O + Histidyl-Glutamate → glutamate + histidine in the cytosol. Metabolism (Formation/Degradation) of HisGlu, no gene assigned. Closed in the default model.
- 2 H2O + Histidyl-Glutamyl-Glutamine → glutamate + glutamine + histidine in the cytosol. Metabolism (Formation/Degradation) of HisGluGln, no gene assigned. Closed in the default model.
- 2 H2O + Histidyl-Lysyl-Lysine → glycine + histidine + lysine in the cytosol. Metabolism (Formation/Degradation) of HisGlyLys, no gene assigned. Closed in the default model.
- 2 H2O + Histidyl-Histidyl-Lysine → 2 histidine + lysine in the cytosol. Metabolism (Formation/Degradation) of HisHisLys, no gene assigned. Closed in the default model.
- 2 H2O + Histidyl-Lysyl-Alanine → alanine + histidine + lysine in the cytosol. Metabolism (Formation/Degradation) of HisLysAla, no gene assigned. Closed in the default model.
- 2 H2O + Histidyl-Lysyl-Glutamate → glutamate + histidine + lysine in the cytosol. Metabolism (Formation/Degradation) of HisLysGlu, no gene assigned. Closed in the default model.
- 2 H2O + Histidyl-Lysyl-Isoleucine → histidine + isoleucine + lysine in the cytosol. Metabolism (Formation/Degradation) of HisLysIle, no gene assigned. Closed in the default model.
- 2 H2O + Histidyl-Lysyl-Threonine → histidine + lysine + threonine in the cytosol. Metabolism (Formation/Degradation) of HisLysThr, no gene assigned. Closed in the default model.
- 2 H2O + Histidyl-Lysyl-Valine → histidine + lysine + valine in the cytosol. Metabolism (Formation/Degradation) of HisLysVal, no gene assigned. Closed in the default model.
- H2O + Histidyl-Methionine → histidine + methionine in the cytosol. Metabolism (Formation/Degradation) of HisMet, no gene assigned. Closed in the default model.
- 2 H2O + Histidyl-Methionyl-Glutamine → glutamine + histidine + methionine in the cytosol. Metabolism (Formation/Degradation) of HisMetGln, no gene assigned. Closed in the default model.
- 2 H2O + Histidyl-Phenylalanyl-Arginine → arginine + histidine + phenylalanine in the cytosol. Metabolism (Formation/Degradation) of HisPheArg, no gene assigned. Closed in the default model.
- 2 H2O + Histidyl-Prolyl-Lysine → histidine + lysine + proline in the cytosol. Metabolism (Formation/Degradation) of HisProLys, no gene assigned. Closed in the default model.
- 2 H2O + Histidyl-Tryptophanyl-Histidine → 2 histidine + tryptophan in the cytosol. Metabolism (Formation/Degradation) of HisTrpHis, no gene assigned. Closed in the default model.
- 2 H2O + Isoleucyl-Arginyl-Isoleucine → arginine + 2 isoleucine in the cytosol. Metabolism (Formation/Degradation) of IleArgIle, no gene assigned. Closed in the default model.
- 2 H2O + Isoleucyl-Asparaginyl-Histidine → asparagine + histidine + isoleucine in the cytosol. Metabolism (Formation/Degradation) of IleAsnHis, no gene assigned. Closed in the default model.
- H2O + Isolecyl-Aspartate → aspartate + isoleucine in the cytosol. Metabolism (Formation/Degradation) of IleAsp, no gene assigned. Closed in the default model.
- 2 H2O + Isolecyl-Glutaminyl-Glutamate → glutamate + glutamine + isoleucine in the cytosol. Metabolism (Formation/Degradation) of IleGlnGlu, no gene assigned. Closed in the default model.
- 2 H2O + Isolecyl-Glycyl-Arginine → arginine + glycine + isoleucine in the cytosol. Metabolism (Formation/Degradation) of IleGlyArg, no gene assigned. Closed in the default model.
- 2 H2O + Isolecyl-Prolyl-Lysine → isoleucine + lysine + proline in the cytosol. Metabolism (Formation/Degradation) of IleProLys, no gene assigned. Closed in the default model.
- 2 H2O + Isolecyl-Seryl-Arginine → arginine + isoleucine + serine in the cytosol. Metabolism (Formation/Degradation) of IleSerArg, no gene assigned. Closed in the default model.
- 2 H2O + Isolecyl-Tryptophanyl-Tyrosine → isoleucine + tryptophan + tyrosine in the cytosol. Metabolism (Formation/Degradation) of IleTrptyr, no gene assigned. Closed in the default model.
- 2 H2O + Leucyl-Alanyl-Arginine → alanine + arginine + leucine in the cytosol. Metabolism (Formation/Degradation) of LeuAlaArg, no gene assigned. Closed in the default model.
- 2 H2O + Leucyl-Asparaginyl-Aspartate → asparagine + aspartate + leucine in the cytosol. Metabolism (Formation/Degradation) of LeuAsnAsp, no gene assigned. Closed in the default model.
- 2 H2O + Leucyl-Aspartyl-Lysine → aspartate + leucine + lysine in the cytosol. Metabolism (Formation/Degradation) of LeuAspLys, no gene assigned. Closed in the default model.
- 2 H2O + Leucyl-Leucyl-Tryptophan → 2 leucine + tryptophan in the cytosol. Metabolism (Formation/Degradation) of LeuLeuTrp, no gene assigned. Closed in the default model.
- H2O + Leucyl-Proline → leucine + proline in the cytosol. Metabolism (Formation/Degradation) of LeuPro, no gene assigned. Closed in the default model.
- 2 H2O + Leucyl-Prolyl-Arginine → arginine + leucine + proline in the cytosol. Metabolism (Formation/Degradation) of LeuProArg, no gene assigned. Closed in the default model.
- 2 H2O + Leucyl-Seryl-Tryptophan → leucine + serine + tryptophan in the cytosol. Metabolism (Formation/Degradation) of LeuSerTrp, no gene assigned. Closed in the default model.
- H2O + Leucyl-Tryptophan → leucine + tryptophan in the cytosol. Metabolism (Formation/Degradation) of LeuTrp, no gene assigned. Closed in the default model.
- 2 H2O + Leucyl-Tryptophanyl-Arginine → arginine + leucine + tryptophan in the cytosol. Metabolism (Formation/Degradation) of LeuTrpArg, no gene assigned. Closed in the default model.
- 2 H2O + Leucyl-Tyrosyl-Tyrosine → leucine + 2 tyrosine in the cytosol. Metabolism (Formation/Degradation) of Leutyrtyr, no gene assigned. Closed in the default model.
- H2O + Leucyl-Valine → leucine + valine in the cytosol. Metabolism (Formation/Degradation) of LeuVal, no gene assigned. Closed in the default model.

Subsystem: Peptide metabolism